One subsystem of Model Exported from COBRA Toolbox (emilpaulitz/PCM), a genome-scale metabolic model of an organism or community that the file does not name: 4 reactions and 2 genes.

1. ATP:UMP phosphotransferase, EC 2.7.4.14, 2.7.4.22
   Adenosine 5-triphosphate + Uridine 5-phosphate <-> Adenosine 5-diphosphate + Uridine diphosphate  (chloroplast)
   Genes: At3g18680

2. ATP:CMP phosphotransferase, EC 2.7.4.14, 2.7.4.25
   Adenosine 5-triphosphate + Cytidine 5-monophosphate <-> Adenosine 5-diphosphate + CDP  (chloroplast)
   Note: Imported from aragem model, gpr from Uniprot

3. ATP:CDP phosphotransferase, EC 2.7.4.6
   Adenosine 5-triphosphate + CDP -> Adenosine 5-diphosphate + Cytidine triphosphate  (chloroplast)
   Genes: ATws_4_5G61690

4. ATP:UDP phosphotransferase, EC 2.7.4.6
   Adenosine 5-triphosphate + Uridine diphosphate -> Adenosine 5-diphosphate + Uridine triphosphate  (chloroplast)
   Genes: ATws_4_5G61690

Genes: ATws_4_5G61690, At3g18680

Subsystem: MetaCyc:pyrimidine ribonucleotides interconversion